One subsystem of SRR9274690.asm1 (Gibbons-Lab/2021_microbiome_course_data), a genome-scale metabolic model of an organism or community that the file does not name: 13 reactions and 16 genes.
The model file names no subsystems; reactions are grouped by the subsystem or pathway that their identifiers have in BiGG, VMH, KEGG or MetaCyc, so a group may be only a fragment of its pathway.

- Flavin adenine dinucleotide reduced + Fumarate → Flavin adenine dinucleotide oxidized + Succinate in the cytosol. FRD (EC 1.3.5.1), encoded by k141_38_27 or (k141_38_26 and k141_38_27).
- ATP + Coenzyme A + Succinate ⇌ ADP + Phosphate + Succinyl-CoA in the cytosol. Succinyl-CoA synthetase (ADP-forming) (EC 6.2.1.5), encoded by k141_80_68 and k141_80_69.
- Fumarate + Menaquinol 8 → Menaquinone 8 + Succinate in the cytosol. Fumarate reductase, encoded by k141_38_27 or k141_60_78 or (k141_38_26 and k141_38_27).
- 2-Demethylmenaquinol 8 + Fumarate → 2-Demethylmenaquinone 8 + Succinate in the cytosol. Fumarate reductase (EC 1.3.99.1), encoded by k141_38_27 or k141_60_78 or (k141_38_26 and k141_38_27).
- Fumarate + H2O ⇌ L-Malate in the cytosol. Fumarase (EC 4.2.1.2), encoded by k141_40_10.
- L-Malate + Nicotinamide adenine dinucleotide ⇌ H+ + Nicotinamide adenine dinucleotide - reduced + Oxaloacetate in the cytosol. Malate dehydrogenase (EC 1.1.1.299, 1.1.1.37), encoded by k141_57_12 or k141_60_17.
- Acetyl-CoA + H2O + Oxaloacetate → Citrate + Coenzyme A + H+ in the cytosol. Citrate synthase (EC 2.3.3.1, 2.3.3.16, 2.3.3.3), encoded by k141_83_214.
- Citrate ⇌ Isocitrate in the cytosol. Aconitate hydratase (EC 4.2.1.3), encoded by k141_60_98 or k141_72_23 or (k141_72_23 and k141_72_24).
- Cis-Aconitate + H2O ⇌ Isocitrate in the cytosol. Aconitase (half-reaction B, Isocitrate hydro-lyase) (EC 4.2.1.3), encoded by k141_60_98 or k141_72_23.
- Isocitrate + Nicotinamide adenine dinucleotide phosphate ⇌ 2-Oxoglutarate + CO2 + Nicotinamide adenine dinucleotide phosphate - reduced in the cytosol. Isocitrate dehydrogenase (NADP) (EC 1.1.1.42), encoded by k141_16_21 or k141_57_48.
- 2-Oxoglutarate + Coenzyme A + Nicotinamide adenine dinucleotide → CO2 + Nicotinamide adenine dinucleotide - reduced + Succinyl-CoA in the cytosol. 2-Oxogluterate dehydrogenase (EC 1.2.1.52, 1.2.4.2, 1.8.1.4, 2.3.1.61), encoded by k141_2_18 or k141_70_3.
- Citrate ⇌ Cis-Aconitate + H2O in the cytosol. Aconitase (half-reaction A, Citrate hydro-lyase) (EC 4.2.1.3), encoded by k141_60_98 or k141_72_23.
- Flavin adenine dinucleotide reduced + Fumarate → Flavin adenine dinucleotide oxidized + Succinate in the cytosol. Succinate dehydrogenase (EC 1.3.5.1), encoded by k141_38_27 or (k141_38_26 and k141_38_27).

Subsystem: Citric Acid Cycle